One subsystem of AGORA2 Enterococcus faecium HF50106, a genome-scale metabolic model of Enterococcus faecium HF50106, version 2.01: 6 reactions.

reaction | equation | compartment | EC | gene rule | PMID
Cobinamide adenyltransferase | ATP + Cobinamide + H+ <=> Adenosyl cobinamide + triphosphate(5-) | cytosol | 2.5.1.17 | - | -
Adenosyl cobinamide kinase | Adenosyl cobinamide + ATP => Adenosyl cobinamide phosphate + ADP + H+ | cytosol | 2.7.1.156 | - | -
Adenosyl cobinamide phosphate guanyltransferase | Adenosyl cobinamide phosphate + GTP + H+ => Adenosine-GDP-cobinamide + Diphosphate | cytosol | 2.7.1.156 | - | -
Adenosylcobalamin 5-phosphate synthase | Adenosine-GDP-cobinamide + N1-(alpha-D-ribosyl)-5,6-dimethylbenzimidazole => Adenosylcobalamin + GMP + H+ | cytosol | 3.1.3.73 | - | -
Oxygen Independent coproporphyrinogen-III oxidase | 2 S-Adenosyl-L-methionine + Coproporphyrinogen III => 2 CO2 + 2 5-Deoxyadenosine + 2 L-methionine + Protoporphyrinogen IX | cytosol | 1.3.99.22 | - | -
alpha-ribazole 5-phosphate phosphatase | N1-(5-Phospho-alpha-D-ribosyl)-5,6-dimethylbenzimidazole + H2O => phosphate + N1-(alpha-D-ribosyl)-5,6-dimethylbenzimidazole | cytosol | 3.1.3.- | - | -

Subsystem: Vitamin B12 metabolism